D-Alanine metabolism in Salinibacter ruber DSM 13855
Subsystem of KBase model GCF_000013045.1, a genome-scale metabolic model of Salinibacter ruber DSM 13855. It holds 3 reactions and 2 genes.
The model file names no subsystems; reactions are grouped by the subsystem or pathway that their identifiers have in BiGG, VMH, KEGG or MetaCyc, so a group may be only a fragment of its pathway.

1. alanine racemase, EC 5.1.1.1
   L-Alanine <-> D-Alanine  (cytosol)
   Genes: SRU_0573
   KEGG R00401

2. D-Alanine:2-oxoglutarate aminotransferase, EC 2.6.1.21
   2-Oxoglutarate + D-Alanine <-> Pyruvate + D-Glutamate  (cytosol)
   Genes: SRU_0542
   KEGG R01148

3. D-AlanineD-Alanine ligase (ADP-forming), EC 6.3.2.4
   ATP + 2 D-Alanine -> ADP + Phosphate + H+ + Ala-Ala  (cytosol)
   KEGG R01150